KBase model GCF_000242595.2: genome-scale metabolic model of Spirochaeta africana DSM 8902

The model has 973 reactions, 940 metabolites and 567 genes. Metabolites by compartment: cytosol 849, extracellular space 91.
The model file names no subsystems; reactions are grouped by the subsystem or pathway that their identifiers have in BiGG, VMH, KEGG or MetaCyc, so a group may be only a fragment of its pathway.

Subsystems (reactions, genes):
- Reactions with no subsystem: 183, 164
- Exchange and demand reactions: 93, 0
- Glycerophospholipid metabolism: 63, 10
- Transport: 49, 44
- Purine metabolism: 41, 44
- Pyrimidine metabolism: 40, 27
- Transport, Inner Membrane: 34, 32
- Fatty acid biosynthesis: 21, 16
- Phenylalanine, tyrosine and tryptophan biosynthesis: 19, 14
- Glycolysis / Gluconeogenesis: 18, 21
- Arginine and proline metabolism: 18, 15
- Lipopolysaccharide biosynthesis: 18, 0
- Glycine, serine and threonine metabolism: 17, 21
- Porphyrin and chlorophyll metabolism: 17, 3
- Starch and sucrose metabolism: 16, 18
- Cysteine and methionine metabolism: 15, 14
- Folate biosynthesis: 13, 6
- Alanine, aspartate and glutamate metabolism: 12, 18
- Nicotinate and nicotinamide metabolism: 12, 12
- Ubiquinone and other terpenoid-quinone biosynthesis: 12, 5
- Pantothenate and CoA biosynthesis: 11, 10
- Histidine metabolism: 11, 9
- Pentose phosphate pathway: 10, 13
- Lipopolysaccharide Biosynthesis / Recycling: 10, 0
- Terpenoid backbone biosynthesis: 9, 5
- Riboflavin metabolism: 9, 6
- Inorganic Ion Transport and Metabolism: 9, 20
- Valine, leucine and isoleucine biosynthesis: 9, 8
- Galactose metabolism: 9, 10
- Amino sugar and nucleotide sugar metabolism: 8, 9
- Pyruvate metabolism: 8, 10
- Peptidoglycan biosynthesis: 7, 5
- Citrate cycle (TCA cycle): 7, 6
- One carbon pool by folate: 7, 4
- Streptomycin biosynthesis: 7, 6
- Lysine biosynthesis: 7, 3
- Thiamine metabolism: 7, 1
- Alternate Carbon Metabolism: 6, 6
- Fatty acid elongation: 6, 1
- Oxidative Phosphorylation: 5, 6
- Pentose and glucuronate interconversions: 4, 5
- Vitamin B6 metabolism: 4, 5
- Transport, extracellular: 4, 4
- Fructose and mannose metabolism: 4, 4
- Glyoxylate and dicarboxylate metabolism: 4, 3
- Valine, leucine and isoleucine degradation: 4, 2
- Cofactor and Prosthetic Group Biosynthesis: 4, 0
- Propanoate metabolism: 3, 4
- D-Glutamine and D-glutamate metabolism: 3, 3
- Glycerolipid metabolism: 3, 5
- beta-Alanine metabolism: 3, 3
- Methane metabolism: 2, 2
- Taurine and hypotaurine metabolism: 2, 3
- Inositol phosphate metabolism: 2, 1
- Phenylalanine metabolism: 2, 3
- Carbon fixation in photosynthetic organisms: 2, 4
- superpathway of chorismate metabolism: 2, 1
- Lysine degradation: 2, 1
- Glutathione metabolism: 2, 5
- D-Alanine metabolism: 2, 1
- long-chain fatty acid activation: 2, 7
- Fatty acid synthesis: 2, 0
- Lipid A-core biosynthesis (E. coli K-12): 2, 0
- Cysteine Metabolism: 1, 1
- Transport, Vacuolar: 1, 0
- Purine and Pyrimidine Biosynthesis: 1, 2
- Fatty Acid Degradation: 1, 1
- Cyanoamino acid metabolism: 1, 2
- Teichoic acid biosynthesis: 1, 1
- Peptidoglycan Metabolism: 1, 2
- Synthesis and degradation of ketone bodies: 1, 1
- Lipoic acid metabolism: 1, 2
- superoxide radicals degradation: 1, 1
- Nitrogen metabolism: 1, 1
- rubber biosynthesis: 1, 1
- heterolactic fermentation: 1, 1
- Butanoate metabolism: 1, 7
- aerobic respiration I (cytochrome c): 1, 2
- ophiobolin F biosynthesis: 1, 1
- enterobacterial common antigen biosynthesis: 1, 1
- Quinone Biosynthesis: 1, 1
- Channel-type facilitator: 1, 2
- trehalose biosynthesis I: 1, 1
- Nucleotide Metabolism: 1, 1
- superpathway of histidine, purine, and pyrimidine biosynthesis: 1, 2
- Transport, Outer Membrane Porin: 1, 2
- sedoheptulose bisphosphate bypass: 1, 1
- pentose phosphate pathway (oxidative branch) I: 1, 1
- Fatty acid activation: 1, 7
- Valine, leucine, and isoleucine metabolism: 1, 0
- L-lysine biosynthesis I: 1, 0
- superpathway of (Kdo)2-lipid A biosynthesis: 1, 0
- Citric Acid Cycle: 1, 0
- Threonine and Lysine Metabolism: 1, 0
- Lipids: 1, 0
- L-leucine degradation I: 1, 0
- Toluene degradation: 1, 0
- Fatty Acid Metabolism: 1, 0
- L-isoleucine degradation I: 1, 0

Biomass reaction GramNegativeBiomass auto biomass: 35.5403 H2O + 40.1102 ATP + 0.00309647 NAD + 0.00309647 NADP + 0.00309647 CoA + 0.00309647 FAD + 0.00309647 Pyridoxal phosphate + 0.00309647 S-Adenosyl-L-methionine + 0.219088 L-Glutamate + 0.00309647 Heme + 0.00309647 Mn2+ + 0.50987 Glycine + 0.00309647 Zn2+ + 0.427934 L-Alanine + 0.135407 GTP + 0.285438 L-Lysine + 0.200831 L-Aspartate + 0.00309647 GSH + 0.00309647 Sulfate + 0.246697 L-Arginine + 0.0841036 CTP + 0.219088 L-Glutamine + 0.179456 L-Serine + 0.00309647 TPP + 0.00309647 Cu2+ + 0.127801 L-Methionine + 0.0908319 UTP + 0.00309647 Ca2+ + 0.0472019 L-Tryptophan + 0.154519 L-Phenylalanine + 0.120677 L-Tyrosine + 0.0761465 L-Cysteine + 0.00309647 Tetrahydrofolate + 0.00309647 Cl- + 0.375389 L-Leucine + 0.0135204 dATP + 0.00309647 Putrescine + 0.0792636 L-Histidine + 0.184355 L-Proline + 0.200831 L-Asparagine + 0.00309647 Co2+ + 0.352233 L-Valine + 0.211073 L-Threonine + 0.00309647 Calomide + 0.00309647 10-Formyltetrahydrofolate + 0.00309647 K+ + 0.00309647 Riboflavin + 0.0185184 dGTP + 0.00309647 Mg + 0.00309647 Spermidine + 0.241799 L-Isoleucine + 0.00309647 5-Methyltetrahydrofolate + 0.0185184 dCTP + 0.0135204 TTP + 0.00309647 Siroheme + 0.0250106 Bactoprenyl diphosphate + 0.00309647 Fe2+ + 0.00309647 fe3 + 0.00309647 ACP + 0.00309647 2-Demethylmenaquinone 8 + 0.0250106 core oligosaccharide lipid A + 0.00309647 Menaquinone 8 + 0.010648 phosphatidylethanolamine dioctadecanoyl + 0.010648 Phosphatidylglycerol dioctadecanoyl + 0.00309647 Ubiquinone-8 + 0.0250106 Peptidoglycan polymer (n subunits) + 0.010648 Diisoheptadecanoylphosphatidylethanolamine + 0.010648 Dianteisoheptadecanoylphosphatidylethanolamine + 0.010648 Diisoheptadecanoylphosphatidylglycerol + 0.010648 Dianteisoheptadecanoylphosphatidylglycerol + 0.010648 Stearoylcardiolipin (B. subtilis) + 0.010648 Isoheptadecanoylcardiolipin (B. subtilis) + 0.010648 Anteisoheptadecanoylcardiolipin (B. subtilis) + Protein biosynthesis + DNA replication + RNA transcription => 40 ADP + 39.9969 Phosphate + 0.484596 PPi + 40 H+ + 0.00309647 Dimethylbenzimidazole + 0.00309647 Cobinamide + Biomass + 0.00309647 apo-ACP + 0.0250106 Peptidoglycan polymer (n-1 subunits)